One subsystem of SRR22360815_bin.4 (ParkinsonLab/Chicken_microbiome), a genome-scale metabolic model of an organism or community that the file does not name: 20 reactions and 7 genes.

1. 2-phospho-D-glycerate hydro-lyase (phosphoenolpyruvate-forming), EC 4.2.1.11
   2-Phospho-D-glycerate <=> H2O + Phosphoenolpyruvate  (cytosol)
   Genes: k141_133553_4786_5910 or k141_90352_2_1021

2. ATP:pyruvate 2-O-phosphotransferase, EC 2.7.1.40
   H+ + ADP + Phosphoenolpyruvate => ATP + Pyruvate  (cytosol)
   Genes: k141_75631_3717_2347

3. GTP:pyruvate 2-O-phosphotransferase, EC 2.7.1.40
   H+ + Phosphoenolpyruvate + GDP => Pyruvate + GTP  (cytosol)
   Genes: k141_75631_3717_2347

4. CTP:pyruvate 2-O-phosphotransferase, EC 2.7.1.40
   H+ + Phosphoenolpyruvate + CDP => Pyruvate + CTP  (cytosol)
   Genes: k141_75631_3717_2347

5. UTP:pyruvate 2-O-phosphotransferase, EC 2.7.1.40
   H+ + UDP + Phosphoenolpyruvate => Pyruvate + UTP  (cytosol)
   Genes: k141_75631_3717_2347

6. ITP:pyruvate 2-O-phosphotransferase, EC 2.7.1.40
   H+ + Phosphoenolpyruvate + IDP => Pyruvate + ITP  (cytosol)
   Genes: k141_75631_3717_2347

7. dATP:pyruvate 2-O-phosphotransferase, EC 2.7.1.40
   H+ + Phosphoenolpyruvate + dADP => Pyruvate + dATP  (cytosol)
   Genes: k141_75631_3717_2347

8. dGTP:pyruvate 2-O-phosphotransferase, EC 2.7.1.40
   H+ + Phosphoenolpyruvate + dGDP => Pyruvate + dGTP  (cytosol)
   Genes: k141_75631_3717_2347

9. NTP:pyruvate O2-phosphotransferase, EC 2.7.1.40
   H+ + Phosphoenolpyruvate + NDP => Pyruvate + NTP  (cytosol)
   Genes: k141_75631_3717_2347

10. D-glucose-6-phosphate aldose-ketose-isomerase, EC 5.3.1.9
   D-glucose-6-phosphate <=> D-fructose-6-phosphate  (cytosol)
   Genes: k141_52582_2566_1274

11. beta-D-Glucose 6-phosphate ketol-isomerase, EC 5.3.1.9
   beta-D-Glucose 6-phosphate <=> D-fructose-6-phosphate  (cytosol)
   Genes: k141_52582_2566_1274

12. D-fructose-1,6-bisphosphate D-glyceraldehyde-3-phosphate-lyase (glycerone-phosphate-forming), EC 4.1.2.13, 4.1.2.7
   D-fructose-1,6-bisphosphate <=> Glycerone-phosphate + Glyceraldehyde3-phosphate  (cytosol)
   Genes: k141_264_338_1264

13. D-glyceraldehyde-3-phosphate aldose-ketose-isomerase, EC 5.3.1.1
   Glyceraldehyde3-phosphate <=> Glycerone-phosphate  (cytosol)
   Genes: k141_90118_1127_1870

14. Sedoheptulose 1,7-bisphosphate D-glyceraldehyde-3-phosphate-lyase, EC 4.1.2.13, 4.1.2.7
   Sedoheptulose 1,7-bisphosphate <=> Glycerone-phosphate + D-Erythrose4-phosphate  (cytosol)
   Genes: k141_264_338_1264

15. D-Fructose 1-phosphate D-glyceraldehyde-3-phosphate-lyase, EC 4.1.2.13, 4.1.2.7
   D-fructose-1-phosphate <=> Glycerone-phosphate + D-Glyceraldehyde  (cytosol)
   Genes: k141_264_338_1264

16. beta-D-fructose-1,6-bisphosphate D-glyceraldehyde-3-phosphate-lyase (glycerone-phosphate-forming), EC 4.1.2.13, 4.1.2.7
   1,6-di-O-phosphonato-beta-D-fructofuranose <=> Glycerone-phosphate + Glyceraldehyde3-phosphate  (cytosol)
   Genes: k141_264_338_1264

17. ATP:3-phospho-D-glycerate 1-phosphotransferase, EC 2.7.2.3
   ATP + 3-Phosphoglycerate <=> ADP + 1,3-Bisphospho-D-glycerate  (cytosol)
   Genes: k141_90118_24_1115

18. alpha-D-Glucose 6-phosphate ketol-isomerase, EC 5.3.1.9
   D-glucose-6-phosphate <=> beta-D-Glucose 6-phosphate  (cytosol)
   Genes: k141_52582_2566_1274

19. 3-Phospho-D-erythronate hydro-lyase, EC 4.2.1.11
   3-Phospho-D-erythronate <=> H2O + Phosphoenol-4-deoxy-3-tetrulosonate  (cytosol)
   Genes: k141_133553_4786_5910 or k141_90352_2_1021

20. alpha-D-Glucose 6-phosphate ketol-isomerase, EC 5.3.1.9
   6-O-phosphonato-alpha-D-glucopyranose <=> 6-O-phosphonato-beta-D-fructofuranose  (cytosol)
   Genes: k141_52582_2566_1274

Subsystem: glycolysis I (from glucose 6-phosphate)